cv_C_griseus (natJimenez/eukaryo_methods): Sulfur metabolism
Organism: an organism or community that the file does not name
4 reactions and 7 genes.
The model file names no subsystems; reactions are grouped by the subsystem or pathway that their identifiers have in BiGG, VMH, KEGG or MetaCyc, so a group may be only a fragment of its pathway.

- H2O + 3'-Phosphoadenylyl sulfate -> Adenosine 5'-phosphosulfate + Phosphate in the cytosol. 3'-Phospho-5'-adenylyl sulfate 3'-phosphohydrolase (EC 3.1.3.7), encoded by EGV92540_1.
- 3'-Phosphoadenylyl sulfate + Reduced thioredoxin -> 2 H+ + Adenosine 3',5'-bisphosphate + Sulfite + Oxidized thioredoxin in the cytosol. Phosphoadenylyl-sulfate reductase (thioredoxin) (EC 1.8.4.8), encoded by EGV99635_1 or EGW02022_1 or EGW09614_1 or EGW14885_1.
- 5 H+ + 3 NADPH + Sulfite -> 3 H2O + Hydrogen sulfide + 3 NADP+ in the cytosol. Sulfite reductase (NADPH2) (EC 1.8.1.2), encoded by EGW14801_1.
- 3 H2O + Hydrogen sulfide + 3 NADP+ <-> 5 H+ + 3 NADPH + Sulfite in the cytosol. Sulfite reductase  NADPH2 (EC 1.8.1.2), encoded by EGW02065_1.

Genes: EGV92540_1, EGV99635_1, EGW02022_1, EGW09614_1, EGW14885_1, EGW14801_1, EGW02065_1